A KEGG organism pathway
Organism: Mycoplasma capricolum subsp. capripneumoniae ILRI181 (Prokaryotes > Bacteria > Mycoplasmatota > Mycoplasma)
Derived from the reference map by orthology, which does not show that the pathway is active here.

## Reactions
D-Glucose 1-phosphate => UDP-glucose. UTP + D-Glucose 1-phosphate <=> Diphosphate + UDP-glucose (R00289, EC 2.7.7.9). Catalysed by UTP--glucose-1-phosphate uridylyltransferase: gtaB (MCCPILRI181_00078).
D-Ribulose 5-phosphate <=> D-Xylulose 5-phosphate (R01529, EC 5.1.3.1). Catalysed by ribulose-phosphate 3-epimerase: rpe_2 (MCCPILRI181_00674), rpe_1 (MCCPILRI181_00322).

The pathway described above: Pentose and glucuronate interconversions - Mycoplasma capricolum subsp. capripneumoniae ILRI181
KEGG pathway mcar00040
Class: Metabolism > Carbohydrate metabolism
